Propanoate metabolism in Homo sapiens
Subsystem of ecModel (SysBioChalmers/EnzymeConstrained_humanModels), a genome-scale metabolic model of Homo sapiens. It holds 83 reactions and 31 genes.

reaction | equation | compartment | EC | gene rule | PMID
(No1) | 2-oxobutyrate [mitochondria] + CoA [mitochondria] + NAD+ [mitochondria] + 4.8393e-07 prot_P09622 [extracellular] + 4.8393e-07 prot_P11182 [extracellular] + 4.8393e-07 prot_P12694 [extracellular] + 4.8393e-07 prot_P21953 [extracellular] -> CO2 [mitochondria] + NADH [mitochondria] + propanoyl-CoA [mitochondria] | several | - | BCKDHB and DLD and DBT and BCKDHA | -
(arm) | FAD + propanoyl-CoA -> pmet_HMR_3212 | mitochondria | - | ACAD10 or ACADM or ACADS or ACAD8 or ACAD9 or ACADSB or ACAD11 | -
(No1) | pmet_HMR_3212 [mitochondria] + 2.8637e-08 prot_Q6JQN1 [extracellular] -> acrylyl-CoA [mitochondria] + FADH2 [mitochondria] | several | - | ACAD10 | -
(reversible) (arm) | acrylyl-CoA + FADH2 -> pmet_HMR_3212_REV | mitochondria | - | ACAD10 or ACADM or ACADS or ACAD8 or ACAD9 or ACADSB or ACAD11 | -
(reversible) (No1) | 2.8637e-08 prot_Q6JQN1 [extracellular] + pmet_HMR_3212_REV [mitochondria] -> FAD [mitochondria] + propanoyl-CoA [mitochondria] | several | - | ACAD10 | -
(arm) | AMP + PPi + propanoyl-CoA -> pmet_HMR_3797 | mitochondria | - | ACSS2 or ACSS1 | -
(No1) | 2.9551e-08 prot_Q9NR19 [extracellular] + pmet_HMR_3797 [mitochondria] -> ATP [mitochondria] + CoA [mitochondria] + propanoate [mitochondria] | several | - | ACSS2 | -
(arm) | ATP + H+ + propanoate -> pmet_HMR_4460 | mitochondria | - | ACSS2 or ACSS1 | -
(No1) | 2.7612e-06 prot_Q9NR19 [extracellular] + pmet_HMR_4460 [mitochondria] -> PPi [mitochondria] + propinol adenylate [mitochondria] | several | - | ACSS2 | -
(reversible) (arm) | PPi + propinol adenylate -> pmet_HMR_4460_REV | mitochondria | - | ACSS2 or ACSS1 | -
(reversible) (No1) | 2.9551e-08 prot_Q9NR19 [extracellular] + pmet_HMR_4460_REV [mitochondria] -> ATP [mitochondria] + H+ [mitochondria] + propanoate [mitochondria] | several | - | ACSS2 | -
(reversible) (arm) | ATP + CoA + propanoate -> pmet_HMR_3797_REV | mitochondria | - | ACSS2 or ACSS1 | -
(reversible) (No1) | 1.917e-06 prot_Q9NR19 [extracellular] + pmet_HMR_3797_REV [mitochondria] -> AMP [mitochondria] + PPi [mitochondria] + propanoyl-CoA [mitochondria] | several | - | ACSS2 | -
Formation of 2-Methyl-3-Oxo-Valeryl Coa (No1) | 2 propanoyl-CoA [mitochondria] + 3.0864e-07 prot_P24752 [extracellular] -> CoA [mitochondria] + 2-Methyl-3-Oxo-Valeryl Coenzyme A [mitochondria] | several | - | ACAT1 | -
Formation of 2-Methyl-3-Oxo-Valeryl Coa (reversible) (No1) | CoA [mitochondria] + 2-Methyl-3-Oxo-Valeryl Coenzyme A [mitochondria] + 9.4162e-06 prot_P24752 [extracellular] -> 2 propanoyl-CoA [mitochondria] | several | - | ACAT1 | -
(reversible) (No2) | 1.917e-06 prot_Q9NUB1 [extracellular] + pmet_HMR_3797_REV [mitochondria] -> AMP [mitochondria] + PPi [mitochondria] + propanoyl-CoA [mitochondria] | several | - | ACSS1 | -
(reversible) (No2) | 2.9551e-08 prot_Q9NUB1 [extracellular] + pmet_HMR_4460_REV [mitochondria] -> ATP [mitochondria] + H+ [mitochondria] + propanoate [mitochondria] | several | - | ACSS1 | -
(No2) | 2.7612e-06 prot_Q9NUB1 [extracellular] + pmet_HMR_4460 [mitochondria] -> PPi [mitochondria] + propinol adenylate [mitochondria] | several | - | ACSS1 | -
(No2) | 2.9551e-08 prot_Q9NUB1 [extracellular] + pmet_HMR_3797 [mitochondria] -> ATP [mitochondria] + CoA [mitochondria] + propanoate [mitochondria] | several | - | ACSS1 | -
(reversible) (No2) | 1.4468e-05 prot_P11310 [extracellular] + pmet_HMR_3212_REV [mitochondria] -> FAD [mitochondria] + propanoyl-CoA [mitochondria] | several | - | ACADM | -
(reversible) (No3) | 6.825e-06 prot_P16219 [extracellular] + pmet_HMR_3212_REV [mitochondria] -> FAD [mitochondria] + propanoyl-CoA [mitochondria] | several | - | ACADS | -
(reversible) (No4) | 2.8637e-08 prot_Q9UKU7 [extracellular] + pmet_HMR_3212_REV [mitochondria] -> FAD [mitochondria] + propanoyl-CoA [mitochondria] | several | - | ACAD8 | -
(reversible) (No5) | 2.8637e-08 prot_Q9H845 [extracellular] + pmet_HMR_3212_REV [mitochondria] -> FAD [mitochondria] + propanoyl-CoA [mitochondria] | several | - | ACAD9 | -
(reversible) (No6) | 6.825e-06 prot_P45954 [extracellular] + pmet_HMR_3212_REV [mitochondria] -> FAD [mitochondria] + propanoyl-CoA [mitochondria] | several | - | ACADSB | -
(reversible) (No7) | 2.8637e-08 prot_Q709F0 [extracellular] + pmet_HMR_3212_REV [mitochondria] -> FAD [mitochondria] + propanoyl-CoA [mitochondria] | several | - | ACAD11 | -
(No2) | pmet_HMR_3212 [mitochondria] + 1.4468e-05 prot_P11310 [extracellular] -> acrylyl-CoA [mitochondria] + FADH2 [mitochondria] | several | - | ACADM | -
(No3) | pmet_HMR_3212 [mitochondria] + 6.825e-06 prot_P16219 [extracellular] -> acrylyl-CoA [mitochondria] + FADH2 [mitochondria] | several | - | ACADS | -
(No4) | pmet_HMR_3212 [mitochondria] + 2.8637e-08 prot_Q9UKU7 [extracellular] -> acrylyl-CoA [mitochondria] + FADH2 [mitochondria] | several | - | ACAD8 | -
(No5) | pmet_HMR_3212 [mitochondria] + 2.8637e-08 prot_Q9H845 [extracellular] -> acrylyl-CoA [mitochondria] + FADH2 [mitochondria] | several | - | ACAD9 | -
(No6) | pmet_HMR_3212 [mitochondria] + 6.825e-06 prot_P45954 [extracellular] -> acrylyl-CoA [mitochondria] + FADH2 [mitochondria] | several | - | ACADSB | -
(No7) | pmet_HMR_3212 [mitochondria] + 2.8637e-08 prot_Q709F0 [extracellular] -> acrylyl-CoA [mitochondria] + FADH2 [mitochondria] | several | - | ACAD11 | -
(arm) | AMP + PPi + propanoyl-CoA -> pmet_HMR_0153 | cytosol | - | ACSS2 or ACSS1 | -
(No1) | 2.9551e-08 prot_Q9NR19 [extracellular] + pmet_HMR_0153 [cytosol] -> ATP [cytosol] + CoA [cytosol] + propanoate [cytosol] | several | - | ACSS2 | -
(arm) | ATP + H+ + propanoate -> pmet_HMR_4459 | cytosol | - | ACSS2 or ACSS1 | -
(No1) | 2.7612e-06 prot_Q9NR19 [extracellular] + pmet_HMR_4459 [cytosol] -> PPi [cytosol] + propinol adenylate [cytosol] | several | - | ACSS2 | -
(reversible) (arm) | CoA + propinol adenylate -> pmet_HMR_4331_REV | cytosol | - | ACSS2 or ACSS1 | -
(reversible) (No1) | 1.917e-06 prot_Q9NR19 [extracellular] + pmet_HMR_4331_REV [cytosol] -> AMP [cytosol] + H+ [cytosol] + propanoyl-CoA [cytosol] | several | - | ACSS2 | -
(arm) | AMP + H+ + propanoyl-CoA -> pmet_HMR_4331 | cytosol | - | ACSS2 or ACSS1 | -
(No1) | 2.9551e-08 prot_Q9NR19 [extracellular] + pmet_HMR_4331 [cytosol] -> CoA [cytosol] + propinol adenylate [cytosol] | several | - | ACSS2 | -
(reversible) (arm) | PPi + propinol adenylate -> pmet_HMR_4459_REV | cytosol | - | ACSS2 or ACSS1 | -
(reversible) (No1) | 2.9551e-08 prot_Q9NR19 [extracellular] + pmet_HMR_4459_REV [cytosol] -> ATP [cytosol] + H+ [cytosol] + propanoate [cytosol] | several | - | ACSS2 | -
Acetate Coenzyme A Ligase (ADP-Forming) (No1) | ATP [cytosol] + CoA [cytosol] + propanoate [cytosol] + 1.917e-06 prot_Q9NR19 [extracellular] -> ADP [cytosol] + Pi [cytosol] + propanoyl-CoA [cytosol] | several | - | ACSS2 | -
(reversible) (arm) | ATP + CoA + propanoate -> pmet_HMR_0153_REV | cytosol | - | ACSS2 or ACSS1 | -
(reversible) (No1) | 1.917e-06 prot_Q9NR19 [extracellular] + pmet_HMR_0153_REV [cytosol] -> AMP [cytosol] + PPi [cytosol] + propanoyl-CoA [cytosol] | several | - | ACSS2 | -
(reversible) (No2) | 1.917e-06 prot_Q9NUB1 [extracellular] + pmet_HMR_0153_REV [cytosol] -> AMP [cytosol] + PPi [cytosol] + propanoyl-CoA [cytosol] | several | - | ACSS1 | -
(reversible) (No2) | 2.9551e-08 prot_Q9NUB1 [extracellular] + pmet_HMR_4459_REV [cytosol] -> ATP [cytosol] + H+ [cytosol] + propanoate [cytosol] | several | - | ACSS1 | -
(No2) | 2.9551e-08 prot_Q9NUB1 [extracellular] + pmet_HMR_4331 [cytosol] -> CoA [cytosol] + propinol adenylate [cytosol] | several | - | ACSS1 | -
(reversible) (No2) | 1.917e-06 prot_Q9NUB1 [extracellular] + pmet_HMR_4331_REV [cytosol] -> AMP [cytosol] + H+ [cytosol] + propanoyl-CoA [cytosol] | several | - | ACSS1 | -
(No2) | 2.7612e-06 prot_Q9NUB1 [extracellular] + pmet_HMR_4459 [cytosol] -> PPi [cytosol] + propinol adenylate [cytosol] | several | - | ACSS1 | -
(No2) | 2.9551e-08 prot_Q9NUB1 [extracellular] + pmet_HMR_0153 [cytosol] -> ATP [cytosol] + CoA [cytosol] + propanoate [cytosol] | several | - | ACSS1 | -
(No1) | 3-oxopropanoate [mitochondria] + CoA [mitochondria] + NAD+ [mitochondria] + 2.2046e-05 prot_Q02252 [extracellular] -> acetyl-CoA [mitochondria] + CO2 [mitochondria] + NADH [mitochondria] | several | - | ALDH6A1 | -
(No1) | hydracrylate [mitochondria] + NAD+ [mitochondria] + 7.8006e-07 prot_Q15392 [extracellular] -> 3-oxopropanoate [mitochondria] + H+ [mitochondria] + NADH [mitochondria] | several | - | DHCR24 | -
(No1) | 3-hydroxypropionyl-CoA [mitochondria] + H2O [mitochondria] + 9.838e-07 prot_Q6NVY1 [extracellular] -> CoA [mitochondria] + H+ [mitochondria] + hydracrylate [mitochondria] | several | - | HIBCH | -
(arm) | 3-hydroxypropionyl-CoA + NADP+ -> pmet_HMR_9804 | mitochondria | - | HSD3B7 or HTATIP2 or RDH10 or CBR4 or CTBP1 or RDH13 or BDH2 or HSD11B1L or WWOX or AKR1C1 or ADH5 or HSD17B11 or HSD17B8 or RDH14 | -
(No1) | pmet_HMR_9804 [mitochondria] + 0.0015753 prot_Q9H2F3 [extracellular] -> H+ [mitochondria] + NADPH [mitochondria] + 3-oxopropionyl-CoA [mitochondria] | several | - | HSD3B7 | -
(reversible) (arm) | H+ + NADPH + 3-oxopropionyl-CoA -> pmet_HMR_9804_REV | mitochondria | - | HSD3B7 or HTATIP2 or RDH10 or CBR4 or CTBP1 or RDH13 or BDH2 or HSD11B1L or WWOX or AKR1C1 or ADH5 or HSD17B11 or HSD17B8 or RDH14 | -
(reversible) (No1) | 0.0015753 prot_Q9H2F3 [extracellular] + pmet_HMR_9804_REV [mitochondria] -> 3-hydroxypropionyl-CoA [mitochondria] + NADP+ [mitochondria] | several | - | HSD3B7 | -
(reversible) (No2) | 1.5518e-06 prot_Q9BUP3 [extracellular] + pmet_HMR_9804_REV [mitochondria] -> 3-hydroxypropionyl-CoA [mitochondria] + NADP+ [mitochondria] | several | - | HTATIP2 | -
(reversible) (No3) | 0.50505 prot_Q8IZV5 [extracellular] + pmet_HMR_9804_REV [mitochondria] -> 3-hydroxypropionyl-CoA [mitochondria] + NADP+ [mitochondria] | several | - | RDH10 | -
(reversible) (No4) | 1.5518e-06 prot_Q8N4T8 [extracellular] + pmet_HMR_9804_REV [mitochondria] -> 3-hydroxypropionyl-CoA [mitochondria] + NADP+ [mitochondria] | several | - | CBR4 | -
(reversible) (No5) | 1.5518e-06 prot_Q13363 [extracellular] + pmet_HMR_9804_REV [mitochondria] -> 3-hydroxypropionyl-CoA [mitochondria] + NADP+ [mitochondria] | several | - | CTBP1 | -
(reversible) (No6) | 1.5518e-06 prot_Q8NBN7 [extracellular] + pmet_HMR_9804_REV [mitochondria] -> 3-hydroxypropionyl-CoA [mitochondria] + NADP+ [mitochondria] | several | - | RDH13 | -
(reversible) (No7) | 0.00054825 prot_Q9BUT1 [extracellular] + pmet_HMR_9804_REV [mitochondria] -> 3-hydroxypropionyl-CoA [mitochondria] + NADP+ [mitochondria] | several | - | BDH2 | -
(reversible) (No8) | 1.5518e-06 prot_Q7Z5J1 [extracellular] + pmet_HMR_9804_REV [mitochondria] -> 3-hydroxypropionyl-CoA [mitochondria] + NADP+ [mitochondria] | several | - | HSD11B1L | -
(reversible) (No9) | 1.5518e-06 prot_Q9NZC7 [extracellular] + pmet_HMR_9804_REV [mitochondria] -> 3-hydroxypropionyl-CoA [mitochondria] + NADP+ [mitochondria] | several | - | WWOX | -
(reversible) (No10) | 0.00019425 prot_Q04828 [extracellular] + pmet_HMR_9804_REV [mitochondria] -> 3-hydroxypropionyl-CoA [mitochondria] + NADP+ [mitochondria] | several | - | AKR1C1 | -
(reversible) (No11) | 5.7774e-08 prot_P11766 [extracellular] + pmet_HMR_9804_REV [mitochondria] -> 3-hydroxypropionyl-CoA [mitochondria] + NADP+ [mitochondria] | several | - | ADH5 | -
(reversible) (No12) | 4.7893e-05 prot_Q8NBQ5 [extracellular] + pmet_HMR_9804_REV [mitochondria] -> 3-hydroxypropionyl-CoA [mitochondria] + NADP+ [mitochondria] | several | - | HSD17B11 | -
(reversible) (No13) | 4.7893e-05 prot_Q92506 [extracellular] + pmet_HMR_9804_REV [mitochondria] -> 3-hydroxypropionyl-CoA [mitochondria] + NADP+ [mitochondria] | several | - | HSD17B8 | -
(reversible) (No14) | 1.5518e-06 prot_Q9HBH5 [extracellular] + pmet_HMR_9804_REV [mitochondria] -> 3-hydroxypropionyl-CoA [mitochondria] + NADP+ [mitochondria] | several | - | RDH14 | -
(No2) | pmet_HMR_9804 [mitochondria] + 1.1067e-06 prot_Q9BUP3 [extracellular] -> H+ [mitochondria] + NADPH [mitochondria] + 3-oxopropionyl-CoA [mitochondria] | several | - | HTATIP2 | -
(No3) | pmet_HMR_9804 [mitochondria] + 0.15432 prot_Q8IZV5 [extracellular] -> H+ [mitochondria] + NADPH [mitochondria] + 3-oxopropionyl-CoA [mitochondria] | several | - | RDH10 | -
(No4) | pmet_HMR_9804 [mitochondria] + 1.1067e-06 prot_Q8N4T8 [extracellular] -> H+ [mitochondria] + NADPH [mitochondria] + 3-oxopropionyl-CoA [mitochondria] | several | - | CBR4 | -
(No5) | pmet_HMR_9804 [mitochondria] + 1.1067e-06 prot_Q13363 [extracellular] -> H+ [mitochondria] + NADPH [mitochondria] + 3-oxopropionyl-CoA [mitochondria] | several | - | CTBP1 | -
(No6) | pmet_HMR_9804 [mitochondria] + 1.1067e-06 prot_Q8NBN7 [extracellular] -> H+ [mitochondria] + NADPH [mitochondria] + 3-oxopropionyl-CoA [mitochondria] | several | - | RDH13 | -
(No7) | pmet_HMR_9804 [mitochondria] + 0.00054825 prot_Q9BUT1 [extracellular] -> H+ [mitochondria] + NADPH [mitochondria] + 3-oxopropionyl-CoA [mitochondria] | several | - | BDH2 | -
(No8) | pmet_HMR_9804 [mitochondria] + 1.1067e-06 prot_Q7Z5J1 [extracellular] -> H+ [mitochondria] + NADPH [mitochondria] + 3-oxopropionyl-CoA [mitochondria] | several | - | HSD11B1L | -
(No9) | pmet_HMR_9804 [mitochondria] + 1.1067e-06 prot_Q9NZC7 [extracellular] -> H+ [mitochondria] + NADPH [mitochondria] + 3-oxopropionyl-CoA [mitochondria] | several | - | WWOX | -
(No10) | pmet_HMR_9804 [mitochondria] + 0.00018275 prot_Q04828 [extracellular] -> H+ [mitochondria] + NADPH [mitochondria] + 3-oxopropionyl-CoA [mitochondria] | several | - | AKR1C1 | -
(No11) | 9.812e-07 prot_P11766 [extracellular] + pmet_HMR_9804 [mitochondria] -> H+ [mitochondria] + NADPH [mitochondria] + 3-oxopropionyl-CoA [mitochondria] | several | - | ADH5 | -
(No12) | pmet_HMR_9804 [mitochondria] + 4.7893e-05 prot_Q8NBQ5 [extracellular] -> H+ [mitochondria] + NADPH [mitochondria] + 3-oxopropionyl-CoA [mitochondria] | several | - | HSD17B11 | -
(No13) | pmet_HMR_9804 [mitochondria] + 4.7893e-05 prot_Q92506 [extracellular] -> H+ [mitochondria] + NADPH [mitochondria] + 3-oxopropionyl-CoA [mitochondria] | several | - | HSD17B8 | -
(No14) | pmet_HMR_9804 [mitochondria] + 1.1067e-06 prot_Q9HBH5 [extracellular] -> H+ [mitochondria] + NADPH [mitochondria] + 3-oxopropionyl-CoA [mitochondria] | several | - | RDH14 | -